One subsystem of Bacillus subtilis 46.1-3 (Dengtongchu/Genome-metabolic-model), a genome-scale metabolic model of Bacillus subtilis: 3 reactions and 2 genes.
The model file names no subsystems; reactions are grouped by the subsystem or pathway that their identifiers have in BiGG, VMH, KEGG or MetaCyc, so a group may be only a fragment of its pathway.

- Adenosine 5'-phosphosulfate + Reduced thioredoxin -> AMP + 2 H+ + Sulfite + Oxidized thioredoxin in the cytosol. Adenosine 5'-phosphosulfate reductase; (EC 1.8.4.10), encoded by NODE_13_length_87913_cov_97_447059_37 or NODE_2_length_177957_cov_100_067205_54.
- Oxidized glutathione + Hydrogen sulfide + Sulfite -> 2 Reduced glutathione + Thiosulfate in the cytosol. Thiosulfate Reductase (EC 2.8.1.3), no gene assigned.
- Reduced FMN + O2 + Pentanesulfonate -> FMN C17H19N4O9P + H2O + H+ + Pentanal + Sulfite in the cytosol. FMNH2 dependent monooxygenase  pentanesulfonate, no gene assigned.

Genes: NODE_13_length_87913_cov_97_447059_37, NODE_2_length_177957_cov_100_067205_54

Subsystem: Sulfur metabolism